Alanine, aspartate and glutamate metabolism in [Ruminococcaceae] bacterium CIM:MAG 1170 1 (metagenomic species pangenome msp_0729)
Subsystem of Gut microbiome atlas model msp_0729, a genome-scale metabolic model of [Ruminococcaceae] bacterium CIM:MAG 1170 1 (metagenomic species pangenome msp_0729). It holds 13 reactions.
The model file names no subsystems; reactions are grouped by the subsystem or pathway that their identifiers have in BiGG, VMH, KEGG or MetaCyc, so a group may be only a fragment of its pathway.

- NADPH + NH3 + 2-Oxoglutarate + H+ -> H2O + NADP + L-Glutamate in the cytosol. L-Glutamate:NADP+ oxidoreductase (deaminating) (EC 1.4.1.3, 1.4.1.4), no gene assigned.
- ATP + NH3 + L-Glutamate -> ADP + Phosphate + L-Glutamine + H+ in the cytosol. L-Glutamate:ammonia ligase (ADP-forming) (EC 6.3.1.2), no gene assigned.
- NADPH + 2-Oxoglutarate + L-Glutamine + H+ -> NADP + 2 L-Glutamate in the cytosol. L-Glutamate:NADP+ oxidoreductase (transaminating) (EC 1.4.1.13), no gene assigned.
- L-Glutamate + H+ -> CO2 + GABA in the cytosol. L-Glutamate 1-carboxy-lyase (EC 4.1.1.15, 4.1.1.19), no gene assigned.
- 2-Oxoglutarate + GABA <-> L-Glutamate + 4-Oxobutanoate in the cytosol. 4-Aminobutanoate:2-oxoglutarate aminotransferase (EC 2.6.1.19), no gene assigned.
- H2O + L-Glutamine -> NH3 + L-Glutamate in the cytosol. L-Glutamine amidohydrolase (EC 3.5.1.2, 3.5.1.38, 6.3.5.5), no gene assigned.
- H2O + ATP + L-Aspartate + L-Glutamine -> PPi + AMP + L-Glutamate + L-Asparagine in the cytosol. L-aspartate:L-glutamine amido-ligase (AMP-forming) (EC 6.3.5.4), no gene assigned.
- H2O + L-Asparagine -> NH3 + L-Aspartate in the cytosol. L-Asparagine amidohydrolase (EC 3.5.1.1, 3.5.1.38), no gene assigned.
- ATP + NH3 + L-Aspartate -> PPi + AMP + L-Asparagine in the cytosol. L-Aspartate:ammonia ligase (AMP-forming) (EC 6.3.1.1), no gene assigned.
- L-Aspartate <-> D-Aspartate in the cytosol. L-Aspartate racemase (EC 5.1.1.13), no gene assigned.
- ATP + L-Aspartate + Citrulline <-> PPi + AMP + L-Argininosuccinate in the cytosol. L-Citrulline:L-aspartate ligase (AMP-forming) (EC 6.3.4.5), no gene assigned.
- L-Argininosuccinate -> L-Arginine + Fumarate in the cytosol. N-(L-Argininosuccinate) arginie-lyase (EC 4.3.2.1), no gene assigned.
- L-Glutamine + D-fructose-6-phosphate -> L-Glutamate + D-Glucosamine phosphate in the cytosol. L-Glutamine:D-fructose-6-phosphate aminotransferase (hexose (EC 2.6.1.16), no gene assigned.